Model Exported from COBRA Toolbox (emilpaulitz/PCM): Oxidative phosphate pentose cycle
Organism: an organism or community that the file does not name
22 reactions and 10 genes.

1. D-ribose-5-phosphate aldose-ketose-isomerase, EC 5.3.1.6
   D-Ribose 5-phosphate + 0.000129957 prot_G00699 → Ribulose 5-phosphate  (chloroplast)
   Genes: ATYo_0_3G13920

2. D-ribose-5-phosphate aldose-ketose-isomerase (reversible), EC 5.3.1.6
   Ribulose 5-phosphate + 0.00196447 prot_G00699 → D-Ribose 5-phosphate  (chloroplast)
   Genes: ATYo_0_3G13920

3. D-sedoheptulose-7-phosphate:thiamin diphosphate glycolaldehydetransferase (reversible), EC 2.2.1.1
   D-Ribose 5-phosphate + alpha,beta-Dihydroxyethyl-TPP + 0.173307 prot_G00465 → ThPP, Thiamine pyrophosphate + 2 H+, proton + Sedoheptulose 7-phosphate  (chloroplast)
   Genes: ATYo_0_2G43730

4. D-xylulose-5-phosphate:thiamin diphosphate glycolaldehydetransferase;, EC 2.2.1.1
   ThPP, Thiamine pyrophosphate + 2 H+, proton + Xylulose 5-phosphate + 0.173307 prot_G00465 → Glyceraldehyde 3-phosphate + alpha,beta-Dihydroxyethyl-TPP  (chloroplast)
   Genes: ATYo_0_2G43730

5. D-xylulose-5-phosphate:thiamin diphosphate glycolaldehydetransferase; (reversible), EC 2.2.1.1
   Glyceraldehyde 3-phosphate + alpha,beta-Dihydroxyethyl-TPP + 0.173307 prot_G00465 → ThPP, Thiamine pyrophosphate + 2 H+, proton + Xylulose 5-phosphate  (chloroplast)
   Genes: ATYo_0_2G43730

6. D-xylulose-5-phosphate:thiamin diphosphate glycolaldehydetransferase;, EC 2.2.1.1
   ThPP, Thiamine pyrophosphate + 2 H+, proton + Xylulose 5-phosphate + 0.173354 prot_G00918 → Glyceraldehyde 3-phosphate + alpha,beta-Dihydroxyethyl-TPP  (chloroplast)
   Genes: ATYo_0_3G55460

7. D-xylulose-5-phosphate:thiamin diphosphate glycolaldehydetransferase; (reversible), EC 2.2.1.1
   Glyceraldehyde 3-phosphate + alpha,beta-Dihydroxyethyl-TPP + 0.173354 prot_G00918 → ThPP, Thiamine pyrophosphate + 2 H+, proton + Xylulose 5-phosphate  (chloroplast)
   Genes: ATYo_0_3G55460

8. D-sedoheptulose-7-phosphate:thiamin diphosphate glycolaldehydetransferase, EC 2.2.1.1
   ThPP, Thiamine pyrophosphate + 2 H+, proton + Sedoheptulose 7-phosphate + 0.173307 prot_G00465 → D-Ribose 5-phosphate + alpha,beta-Dihydroxyethyl-TPP  (chloroplast)
   Genes: ATYo_0_2G43730

9. D-sedoheptulose-7-phosphate:thiamin diphosphate glycolaldehydetransferase (reversible), EC 2.2.1.1
   D-Ribose 5-phosphate + alpha,beta-Dihydroxyethyl-TPP + 0.173354 prot_G00918 → ThPP, Thiamine pyrophosphate + 2 H+, proton + Sedoheptulose 7-phosphate  (chloroplast)
   Genes: ATYo_0_3G55460

10. D-sedoheptulose-7-phosphate:thiamin diphosphate glycolaldehydetransferase, EC 2.2.1.1
   ThPP, Thiamine pyrophosphate + 2 H+, proton + Sedoheptulose 7-phosphate + 0.173354 prot_G00918 → D-Ribose 5-phosphate + alpha,beta-Dihydroxyethyl-TPP  (chloroplast)
   Genes: ATYo_0_3G55460

11. alpha-D-Glucose 6-phosphate ketol-isomerase (reversible), EC 5.3.1.9, 5.1.3.15
   2 H+, proton + beta-D-glucose 6-phosphate + 0.0348543 prot_G01120 → alpha-D-Glucose 6-phosphate  (chloroplast)
   Genes: ATYo_0_4G31890

12. alpha-D-Glucose 6-phosphate ketol-isomerase, EC 5.3.1.9, 5.1.3.15
   alpha-D-Glucose 6-phosphate + 0.00797179 prot_G01120 → 2 H+, proton + beta-D-glucose 6-phosphate  (chloroplast)
   Genes: ATYo_0_4G31890

13. sedoheptulose-7-phosphate:D-glyceraldehyde-3-phosphate glyceronetransferase, EC 2.2.1.2
   2 H+, proton + Glyceraldehyde 3-phosphate + Sedoheptulose 7-phosphate + 0.851261 prot_G01497 → D-Fructose 6-phosphate + Erythrose 4-phosphate  (chloroplast)
   Genes: ATYo_0_5G21180

14. alpha-D-Glucose 6-phosphate ketol-isomerase (reversible), EC 5.3.1.9
   D-Fructose 6-phosphate + 0.0239154 prot_G01120 → alpha-D-Glucose 6-phosphate  (chloroplast)
   Genes: ATYo_0_4G31890

15. alpha-D-Glucose 6-phosphate ketol-isomerase, EC 5.3.1.9
   alpha-D-Glucose 6-phosphate + 0.00466817 prot_G01120 → D-Fructose 6-phosphate  (chloroplast)
   Genes: ATYo_0_4G31890

16. sedoheptulose-7-phosphate:D-glyceraldehyde-3-phosphate glyceronetransferase (reversible), EC 2.2.1.2
   D-Fructose 6-phosphate + Erythrose 4-phosphate + 0.496251 prot_G01497 → 2 H+, proton + Glyceraldehyde 3-phosphate + Sedoheptulose 7-phosphate  (chloroplast)
   Genes: ATYo_0_5G21180

17. beta-D-glucose-6-phosphate:NADP+ 1-oxoreductase, EC 1.1.1.49
   NADP+ + beta-D-glucose 6-phosphate + 0.0020451 prot_G00036 → NADPH + H+, proton + Glucono-delta-lactone-6-phosphate  (chloroplast)
   Genes: ATYo_0_1G18360

18. beta-D-glucose-6-phosphate:NADP+ 1-oxoreductase, EC 1.1.1.49
   NADP+ + beta-D-glucose 6-phosphate + 0.00196267 prot_G00349 → NADPH + H+, proton + Glucono-delta-lactone-6-phosphate  (chloroplast)
   Genes: ATYo_0_1G32760

19. beta-D-glucose-6-phosphate:NADP+ 1-oxoreductase, EC 1.1.1.49
   NADP+ + beta-D-glucose 6-phosphate + 0.00195767 prot_G01309 → NADPH + H+, proton + Glucono-delta-lactone-6-phosphate  (chloroplast)
   Genes: ATYo_0_5G20890

20. beta-D-glucose-6-phosphate:NADP+ 1-oxoreductase, EC 1.1.1.49
   NADP+ + beta-D-glucose 6-phosphate + 0.00191052 prot_G01450 → NADPH + H+, proton + Glucono-delta-lactone-6-phosphate  (chloroplast)
   Genes: ATYo_0_5G36250

21. D-Ribulose-5-phosphate 3-epimerase (reversible), EC 5.1.3.1
   Xylulose 5-phosphate + 0.000975235 prot_G01459 → Ribulose 5-phosphate  (chloroplast)
   Genes: ATYo_0_5G60060

22. D-Ribulose-5-phosphate 3-epimerase, EC 5.1.3.1
   Ribulose 5-phosphate + 0.000975235 prot_G01459 → Xylulose 5-phosphate  (chloroplast)
   Genes: ATYo_0_5G60060

Genes: ATYo_0_3G13920, ATYo_0_5G60060, ATYo_0_1G18360, ATYo_0_1G32760, ATYo_0_5G20890, ATYo_0_5G36250, ATYo_0_4G31890, ATYo_0_2G43730, ATYo_0_3G55460, ATYo_0_5G21180